ecModel_batch (SysBioChalmers/EnzymeConstrained_humanModels), a genome-scale metabolic model of Homo sapiens: subsystems with one or two reactions

Beta oxidation of odd-chain fatty acids (peroxisomal)
1. HMR 3056 (HMR_3056)
   10 CoA + 10 H2O + 10 NAD+ + 10 O2 + tricosanoyl-CoA → 10 acetyl-CoA + 10 H+ + 10 H2O2 + 10 NADH + propanoyl-CoA  (peroxisome)

Xenobiotics metabolism
1. EX_lvstacid(e) (EX_lvstacid[e])
   lovastatin-hydroxyacid form [extracellular] → lovastatin-hydroxyacid form [boundary]
2. EX_lvstacid(e) (reversible) (EX_lvstacid[e]_REV)
   lovastatin-hydroxyacid form [boundary] → lovastatin-hydroxyacid form [extracellular]

Fatty acid desaturation (odd-chain)
1. (No1) (HMR_2288No1)
   H+ [cytosol] + heptadecanoyl-CoA [cytosol] + NADPH [cytosol] + O2 [cytosol] + 0.00079365 prot_O00767 [extracellular] → (10Z)-heptadecenoyl-CoA [cytosol] + 2 H2O [cytosol] + NADP+ [cytosol]
   Genes: SCD
2. (No1) (HMR_2289No1)
   H+ [cytosol] + heptadecanoyl-CoA [cytosol] + NADPH [cytosol] + O2 [cytosol] + 0.00079365 prot_O00767 [extracellular] → 9-heptadecenoyl-CoA [cytosol] + 2 H2O [cytosol] + NADP+ [cytosol]
   Genes: SCD

Lipoic acid metabolism
1. (No1) (HMR_6397No1)
   H+ [cytosol] + lipoic acid [cytosol] + NADH [cytosol] + 8.1699e-07 prot_P09622 [extracellular] → dihydrolipoate [cytosol] + NAD+ [cytosol]
   Genes: DLD
2. (reversible) (No1) (HMR_6397_REVNo1)
   dihydrolipoate [cytosol] + NAD+ [cytosol] + 4.8393e-07 prot_P09622 [extracellular] → H+ [cytosol] + lipoic acid [cytosol] + NADH [cytosol]
   Genes: DLD

Glucocorticoid biosynthesis
1. (No1) (HMR_1981No1)
   H+ [cytosol] + NADPH [cytosol] + O2 [cytosol] + progesterone [cytosol] + 0.0057511 prot_P05093 [extracellular] → 17alpha-hydroxyprogesterone [cytosol] + H2O [cytosol] + NADP+ [cytosol]
   Genes: CYP17A1
2. (No1) (HMR_1988No1)
   17alpha-hydroxyprogesterone [cytosol] + H+ [cytosol] + NADPH [cytosol] + O2 [cytosol] + 6.9444e-05 prot_P08686 [extracellular] → 11-deoxycortisol [cytosol] + H2O [cytosol] + NADP+ [cytosol]
   Genes: CYP21A2

Heme synthesis
1. Protoporphyrinogen Oxidase, Mitochondrial (No1) (PPPGOmNo1)
   3 O2 [mitochondria] + 2 protoporphyrinogen IX [mitochondria] + 0.011111 prot_P50336 [extracellular] → 6 H2O [mitochondria] + 2 protoporphyrin [mitochondria]
   Genes: PPOX
2. Ferrochelatase, Mitochondrial (No1) (FCLTmNo1)
   Fe2+ [mitochondria] + protoporphyrin [mitochondria] + 0.0027778 prot_P22830 [extracellular] → 2 H+ [mitochondria] + heme [mitochondria]
   Genes: FECH

Phenylalanine metabolism
1. Phenylalanine Transaminase, Mitochondrial (No1) (PHETA1mNo1)
   AKG [mitochondria] + phenylalanine [mitochondria] + 6.3131e-07 prot_P00505 [extracellular] → glutamate [mitochondria] + phenylpyruvate [mitochondria]
   Genes: GOT2
2. Phenylalanine Transaminase, Mitochondrial (reversible) (No1) (PHETA1m_REVNo1)
   glutamate [mitochondria] + phenylpyruvate [mitochondria] + 2.5253e-06 prot_P00505 [extracellular] → AKG [mitochondria] + phenylalanine [mitochondria]
   Genes: GOT2

Vitamin B2 metabolism
1. FAD Diphosphatase (No1) (FADDPleNo1)
   FAD + H2O + 4.2735e-07 prot_P22413 → AMP + 2 H+ + FMN  (extracellular)
   Genes: ENPP1

CoA synthesis
1. Phosphopantothenate-Cysteine Ligase (No1) (PPNCL3No1)
   ATP [cytosol] + cysteine [cytosol] + D-4-phosphopantothenate [cytosol] + 0.00049603 prot_Q9HAB8 [extracellular] → (R)-4-phosphopantothenoyl-cysteine [cytosol] + AMP [cytosol] + H+ [cytosol] + PPi [cytosol]
   Genes: PPCS